# Biosynthesis of cofactors - Paenibacillus naphthalenovorans (part 2 of 2)
KEGG pathway pnp01240
Organism: Paenibacillus naphthalenovorans (Prokaryotes > Bacteria > Bacilli > Paenibacillus)
Genes are placed on KEGG's reference pathway by orthology. The organism may not use every step.

## Cobalamin biosynthesis, cobyrinate a,c-diamide => cobalamin (module M00122, partly present)
* Alternative to steps 3-4: Adenosyl cobyrinate hexaamide => Adenosyl cobinamide phosphate. Adenosyl cobyrinate hexaamide + D-1-Aminopropan-2-ol O-phosphate + ATP <=> Adenosyl cobinamide phosphate + ADP + Orthophosphate (R06529, EC 6.3.1.10). Catalysed by adenosylcobinamide-phosphate synthase: IJ22_31290.
5. Adenosyl cobinamide phosphate => Adenosine-GDP-cobinamide. Adenosyl cobinamide phosphate + GTP <=> Adenosine-GDP-cobinamide + Diphosphate (R05222, EC 2.7.7.62). Catalysed by adenosylcobinamide kinase / adenosylcobinamide-phosphate guanylyltransferase: IJ22_31300.
6. New starting compound: Dimethylbenzimidazole => N1-(5-Phospho-alpha-D-ribosyl)-5,6-dimethylbenzimidazole. Nicotinate D-ribonucleotide + Dimethylbenzimidazole <=> Nicotinate + N1-(5-Phospho-alpha-D-ribosyl)-5,6-dimethylbenzimidazole + H+ (R04148, EC 2.4.2.21). Catalysed by nicotinate-nucleotide--dimethylbenzimidazole phosphoribosyltransferase: IJ22_31310.
7. N1-(5-Phospho-alpha-D-ribosyl)-5,6-dimethylbenzimidazole => alpha-Ribazole. Reaction R04594. No gene is listed for this step.
8. Adenosine-GDP-cobinamide + alpha-Ribazole => Cobamide coenzyme. Cobamide coenzyme + GMP <=> Adenosine-GDP-cobinamide + alpha-Ribazole (R05223, EC 2.7.8.26). Catalysed by adenosylcobinamide-GDP ribazoletransferase: IJ22_31280.

## Thiamine biosynthesis, prokaryotes, AIR (+ DXP/glycine) => TMP/TPP (module M00895, partly present)
1. Sulfur-carrier protein => Adenylyl-[sulfur-carrier protein]. Reaction R07459. No gene is listed for this step.
2. Adenylyl-[sulfur-carrier protein] => Thiocarboxy-[sulfur-carrier protein]. [Enzyme]-S-sulfanylcysteine + Adenylyl-[sulfur-carrier protein] + Reduced acceptor <=> AMP + Thiocarboxy-[sulfur-carrier protein] + [Enzyme]-cysteine + Acceptor (R07461, EC 2.8.1.4). Catalysed by tRNA uracil 4-sulfurtransferase: IJ22_09500.
3. New starting compound: Glycine => Iminoglycine. Glycine + Oxygen <=> Iminoglycine + Hydrogen peroxide (R07463, EC 1.4.3.19). Catalysed by glycine oxidase: IJ22_05510.
4. 1-Deoxy-D-xylulose 5-phosphate + Iminoglycine + Thiocarboxy-[sulfur-carrier protein] => 2-[(2R,5Z)-2-Carboxy-4-methylthiazol-5(2H)-ylidene]ethyl phosphate. 1-Deoxy-D-xylulose 5-phosphate + Iminoglycine + Thiocarboxy-[sulfur-carrier protein] <=> 2-[(2R,5Z)-2-Carboxy-4-methylthiazol-5(2H)-ylidene]ethyl phosphate + Sulfur-carrier protein + 2 H2O (R10247, EC 2.8.1.10). Catalysed by thiazole synthase: IJ22_34760.
5. 2-[(2R,5Z)-2-Carboxy-4-methylthiazol-5(2H)-ylidene]ethyl phosphate <=> 2-(2-Carboxy-4-methylthiazol-5-yl)ethyl phosphate (R09977, EC 5.3.99.10). Catalysed by thiazole tautomerase (transcriptional regulator TenI): IJ22_05520.
6. New starting compound: Aminoimidazole ribotide => 4-Amino-2-methyl-5-(phosphooxymethyl)pyrimidine. Aminoimidazole ribotide + S-Adenosyl-L-methionine <=> 4-Amino-2-methyl-5-(phosphooxymethyl)pyrimidine + 5'-Deoxyadenosine + L-Methionine + Formate + CO (R03472, EC 4.1.99.17). Catalysed by phosphomethylpyrimidine synthase: IJ22_24400.
7. 4-Amino-2-methyl-5-(phosphooxymethyl)pyrimidine => 4-Amino-5-hydroxymethyl-2-methylpyrimidine diphosphate. ATP + 4-Amino-2-methyl-5-(phosphooxymethyl)pyrimidine <=> ADP + 4-Amino-5-hydroxymethyl-2-methylpyrimidine diphosphate (R04509, EC 2.7.4.7). Catalysed by hydroxymethylpyrimidine/phosphomethylpyrimidine kinase: IJ22_05530.
8. 4-Amino-5-hydroxymethyl-2-methylpyrimidine diphosphate + 2-(2-Carboxy-4-methylthiazol-5-yl)ethyl phosphate => Thiamin monophosphate. 4-Amino-5-hydroxymethyl-2-methylpyrimidine diphosphate + 2-(2-Carboxy-4-methylthiazol-5-yl)ethyl phosphate <=> Thiamin monophosphate + Diphosphate + CO2 (R10712, EC 2.5.1.3). Catalysed by thiamine-phosphate pyrophosphorylase: IJ22_11350.
9. Thiamin monophosphate => Thiamin diphosphate. ATP + Thiamin monophosphate <=> ADP + Thiamin diphosphate (R00617, EC 2.7.4.16). Catalysed by thiamine-monophosphate kinase: IJ22_50390.

## Tetrahydrofolate biosynthesis, mediated by ribA and trpF, GTP => THF (module M00840, partly present)
1. GTP => 2,5-Diamino-6-(5-phospho-D-ribosylamino)pyrimidin-4(3H)-one. Reaction R00425 (IJ22_23670), as in step 1 of module M00125.
2. 2,5-Diamino-6-(5-phospho-D-ribosylamino)pyrimidin-4(3H)-one => Dihydroneopterin phosphate. Reaction R11072. No gene is listed for this step.
3. Dihydroneopterin phosphate => 7,8-Dihydroneopterin. Reaction R04621. No gene is listed for this step.
4. 7,8-Dihydroneopterin => 6-(Hydroxymethyl)-7,8-dihydropterin. 7,8-Dihydroneopterin <=> Glycolaldehyde + 6-(Hydroxymethyl)-7,8-dihydropterin (R03504, EC 4.1.2.25). Catalysed by 7,8-dihydroneopterin aldolase/epimerase/oxygenase: IJ22_45430.
5. 6-(Hydroxymethyl)-7,8-dihydropterin => 6-Hydroxymethyl-7,8-dihydropterin diphosphate. ATP + 6-(Hydroxymethyl)-7,8-dihydropterin <=> AMP + 6-Hydroxymethyl-7,8-dihydropterin diphosphate (R03503, EC 2.7.6.3). Catalysed by 2-amino-4-hydroxy-6-hydroxymethyldihydropteridine diphosphokinase: IJ22_45440.
6. From the product of step 4: 6-(Hydroxymethyl)-7,8-dihydropterin => Dihydropteroate. 6-(Hydroxymethyl)-7,8-dihydropterin + 4-Aminobenzoate <=> Dihydropteroate + H2O (R03066, EC 2.5.1.15). Catalysed by dihydropteroate synthase: IJ22_45420.
7. From the product of step 5: 6-Hydroxymethyl-7,8-dihydropterin diphosphate => Dihydropteroate. 6-Hydroxymethyl-7,8-dihydropterin diphosphate + 4-Aminobenzoate <=> Diphosphate + Dihydropteroate (R03067, EC 2.5.1.15). Catalysed by dihydropteroate synthase: IJ22_45420.
8. Dihydropteroate => Dihydrofolate. ATP + Dihydropteroate + L-Glutamate <=> ADP + Orthophosphate + Dihydrofolate (R02237, EC 6.3.2.12, 6.3.2.17). Catalysed by dihydrofolate synthase / folylpolyglutamate synthase: IJ22_28790.
9. Dihydrofolate <=> Tetrahydrofolate. Tetrahydrofolate + NAD+ <=> Dihydrofolate + NADH + H+ (R00936, EC 1.5.1.3). Catalysed by dihydrofolate reductase: IJ22_17320, IJ22_35540. Alternatively: Tetrahydrofolate + NADP+ <=> Dihydrofolate + NADPH + H+ (R00939, EC 1.5.1.3). Catalysed by dihydrofolate reductase: IJ22_17320, IJ22_35540.

## Cobalamin biosynthesis, aerobic, uroporphyrinogen III => precorrin 2 => cobyrinate a,c-diamide (module M00925, partly present)
1. Uroporphyrinogen III => Precorrin 2. Reaction R03194 (IJ22_28900), as in step 1 of module M00924.
2. Precorrin 2 => Precorrin 3A. S-Adenosyl-L-methionine + Precorrin 2 <=> S-Adenosyl-L-homocysteine + Precorrin 3A + H+ (R03948, EC 2.1.1.130). Catalysed by precorrin-2/cobalt-factor-2 C20-methyltransferase: IJ22_31590.
3. Precorrin 3A => Precorrin 3B. Reaction R05217. No gene is listed for this step.
4. Precorrin 3B => Precorrin 4. Reaction R05180. No gene is listed for this step.
5. Precorrin 4 => Precorrin 5. S-Adenosyl-L-methionine + Precorrin 4 <=> S-Adenosyl-L-homocysteine + Precorrin 5 (R05181, EC 2.1.1.133). Catalysed by precorrin-4/cobalt-precorrin-4 C11-methyltransferase: IJ22_31580.
6. Precorrin 5 => Precorrin 6X. Reaction R05219. No gene is listed for this step.
7. Precorrin 6X => Precorrin 6Y. Precorrin 6Y + NADP+ <=> Precorrin 6X + NADPH + H+ (R05150, EC 1.3.1.54). Catalysed by precorrin-6A/cobalt-precorrin-6A reductase: IJ22_31630.
8. Precorrin 6Y => Precorrin 8X. 2 S-Adenosyl-L-methionine + Precorrin 6Y <=> 2 S-Adenosyl-L-homocysteine + Precorrin 8X + CO2 (R05149, EC 2.1.1.132). Catalysed by precorrin-6B C5,15-methyltransferase / cobalt-precorrin-6B C5,C15-methyltransferase: IJ22_31600.
9. Precorrin 8X <=> Hydrogenobyrinate (R05177, EC 5.4.99.61). Catalysed by precorrin-8X/cobalt-precorrin-8 methylmutase: IJ22_31620.
10. Hydrogenobyrinate => Hydrogenobyrinate a,c diamide. Hydrogenobyrinate + 2 L-Glutamine + 2 ATP + 2 H2O <=> Hydrogenobyrinate a,c diamide + 2 Orthophosphate + 2 L-Glutamate + 2 ADP (R05224, EC 6.3.5.9). Catalysed by cobyrinic acid a,c-diamide synthase: IJ22_31560.
11. Hydrogenobyrinate a,c diamide => Cob(II)yrinate a,c diamide. Reaction R05227. No gene is listed for this step.

## De novo pyrimidine biosynthesis, glutamine (+ PRPP) => UMP (module M00051, partly present)
1. L-Glutamine => Carbamoyl phosphate. 2 ATP + L-Glutamine + HCO3- + H2O <=> 2 ADP + Orthophosphate + L-Glutamate + Carbamoyl phosphate (R00575, EC 6.3.5.5). Catalysed by carbamoyl-phosphate synthase large subunit: IJ22_10190; carbamoyl-phosphate synthase small subunit: IJ22_10180.
2. Carbamoyl phosphate => N-Carbamoyl-L-aspartate. Carbamoyl phosphate + L-Aspartate <=> Orthophosphate + N-Carbamoyl-L-aspartate (R01397, EC 2.1.3.2). Catalysed by aspartate carbamoyltransferase catalytic subunit: IJ22_10160.
3. N-Carbamoyl-L-aspartate => (S)-Dihydroorotate. (S)-Dihydroorotate + H2O <=> N-Carbamoyl-L-aspartate (R01993, EC 3.5.2.3). Catalysed by dihydroorotase: IJ22_10170.
4. (S)-Dihydroorotate => Orotate. (S)-Dihydroorotate + Quinone <=> Orotate + Hydroquinone (R01868, EC 1.3.5.2). Catalysed by dihydroorotate dehydrogenase: IJ22_06490.
5. Orotate + 5-Phospho-alpha-D-ribose 1-diphosphate => Orotidine 5'-phosphate. Orotidine 5'-phosphate + Diphosphate <=> Orotate + 5-Phospho-alpha-D-ribose 1-diphosphate (R01870, EC 2.4.2.10). Catalysed by orotate phosphoribosyltransferase: IJ22_10210.
6. Orotidine 5'-phosphate => UMP. Orotidine 5'-phosphate <=> UMP + CO2 (R00965, EC 4.1.1.23). Catalysed by orotidine-5'-phosphate decarboxylase: IJ22_10200.

## Menaquinone biosynthesis, futalosine pathway (module M00930, partly present)
1. Chorismate => 3-[(1-Carboxyvinyl)oxy]benzoate. Chorismate <=> 3-[(1-Carboxyvinyl)oxy]benzoate + H2O (R10666, EC 4.2.1.151). Catalysed by chorismate dehydratase: IJ22_23010.
2. 3-[(1-Carboxyvinyl)oxy]benzoate => 6-Amino-6-deoxyfutalosine. S-Adenosyl-L-methionine + 3-[(1-Carboxyvinyl)oxy]benzoate + H2O <=> 6-Amino-6-deoxyfutalosine + L-Methionine + HCO3- (R10667, EC 2.5.1.120). Catalysed by aminodeoxyfutalosine synthase: IJ22_03070.
3. 6-Amino-6-deoxyfutalosine => Futalosine. Reaction R10695. No gene is listed for this step.
4. Futalosine => Dehypoxanthine futalosine. Futalosine + H2O <=> Dehypoxanthine futalosine + Hypoxanthine (R08587, EC 3.2.2.26). Catalysed by futalosine hydrolase: IJ22_04090.
5. Dehypoxanthine futalosine => Cyclic dehypoxanthine futalosine. Dehypoxanthine futalosine + S-Adenosyl-L-methionine <=> Cyclic dehypoxanthine futalosine + 5'-Deoxyadenosine + L-Methionine (R08588, EC 1.21.98.1). Catalysed by cyclic dehypoxanthinyl futalosine synthase: IJ22_31010.
6. Cyclic dehypoxanthine futalosine => 1,4-Dihydroxy-6-naphthoate. Cyclic dehypoxanthine futalosine <=> 1,4-Dihydroxy-6-naphthoate + Glycerone (R08589, EC 4.1.99.29). Catalysed by 5,8-dihydroxy-2-naphthoate synthase: IJ22_04080.

## C1-unit interconversion, prokaryotes (module M00140, partly present)
1. Tetrahydrofolate => 5,10-Methylenetetrahydrofolate. 5,10-Methylenetetrahydrofolate + Glycine + H2O <=> Tetrahydrofolate + L-Serine (R00945, EC 2.1.2.1). Catalysed by glycine hydroxymethyltransferase: IJ22_42410.
2. 5,10-Methylenetetrahydrofolate <=> 5,10-Methenyltetrahydrofolate. 5,10-Methylenetetrahydrofolate + NADP+ <=> 5,10-Methenyltetrahydrofolate + NADPH (R01220, EC 1.5.1.5). Catalysed by methylenetetrahydrofolate dehydrogenase (NADP+) / methenyltetrahydrofolate cyclohydrolase: IJ22_24160.
3. 5,10-Methenyltetrahydrofolate <=> 10-Formyltetrahydrofolate. 5,10-Methenyltetrahydrofolate + H2O <=> 10-Formyltetrahydrofolate + H+ (R01655, EC 3.5.4.9). Catalysed by methylenetetrahydrofolate dehydrogenase (NADP+) / methenyltetrahydrofolate cyclohydrolase: IJ22_24160.
4. 10-Formyltetrahydrofolate => Tetrahydrofolate. Reaction R00943. No gene is listed for this step.

## Further reactions
* Demethylmenaquinol => Menaquinol. Demethylmenaquinol + S-Adenosyl-L-methionine <=> Menaquinol + S-Adenosyl-L-homocysteine (R09736, EC 2.1.1.163). Catalysed by demethylmenaquinone methyltransferase / 2-methoxy-6-polyprenyl-1,4-benzoquinol methylase: IJ22_23040.
* 4-Hydroxybenzoate + all-trans-Polyprenyl diphosphate => 4-Hydroxy-3-polyprenylbenzoate. all-trans-Polyprenyl diphosphate + 4-Hydroxybenzoate <=> 4-Hydroxy-3-polyprenylbenzoate + Diphosphate (R05000, EC 2.5.1.39). Catalysed by 4-hydroxybenzoate polyprenyltransferase: IJ22_23030.
* 4-Hydroxy-3-polyprenylbenzoate => 2-Polyprenylphenol. 2-Polyprenylphenol + CO2 <=> 4-Hydroxy-3-polyprenylbenzoate (R04985, EC 4.1.1.98). Catalysed by flavin prenyltransferase: IJ22_23020.
* 2-Methoxy-6-all-trans-polyprenyl-1,4-benzoquinol => 5-Methoxy-2-methyl-3-(all-trans-polyprenyl)benzene-1,4-diol. S-Adenosyl-L-methionine + 2-Methoxy-6-all-trans-polyprenyl-1,4-benzoquinol <=> S-Adenosyl-L-homocysteine + 5-Methoxy-2-methyl-3-(all-trans-polyprenyl)benzene-1,4-diol (R09737, EC 2.1.1.201). Catalysed by demethylmenaquinone methyltransferase / 2-methoxy-6-polyprenyl-1,4-benzoquinol methylase: IJ22_23040.
* L-Formylkynurenine => L-Kynurenine. L-Formylkynurenine + H2O <=> Formate + L-Kynurenine (R01959, EC 3.5.1.9). Catalysed by arylformamidase: IJ22_49540.
* D-Fructose 6-phosphate => D-Mannose 6-phosphate. D-Mannose 6-phosphate <=> D-Fructose 6-phosphate (R00772, EC 5.3.1.8). Catalysed by mannose-6-phosphate isomerase: IJ22_36710, IJ22_37470.
* D-Mannose 1-phosphate => GDP-mannose. GTP + D-Mannose 1-phosphate <=> Diphosphate + GDP-mannose (R00885, EC 2.7.7.13). Catalysed by mannose-1-phosphate guanylyltransferase: IJ22_48960.
* D-Glucose 1-phosphate => UDP-glucose. UTP + D-Glucose 1-phosphate <=> Diphosphate + UDP-glucose (R00289, EC 2.7.7.9). Catalysed by UTP--glucose-1-phosphate uridylyltransferase: IJ22_03270, IJ22_19880.
* UDP-glucose => UDP-glucuronate. UDP-glucose + H2O + 2 NAD+ <=> UDP-glucuronate + 2 NADH + 2 H+ (R00286, EC 1.1.1.22). Catalysed by UDPglucose 6-dehydrogenase: IJ22_03340.
* 2-Oxo-3-hydroxy-4-phosphobutanoate <=> O-Phospho-4-hydroxy-L-threonine. O-Phospho-4-hydroxy-L-threonine + 2-Oxoglutarate <=> 2-Oxo-3-hydroxy-4-phosphobutanoate + L-Glutamate (R05085, EC 2.6.1.52). Catalysed by phosphoserine aminotransferase: IJ22_03480.
* Phosphoenolpyruvate => (2R)-O-Phospho-3-sulfolactate. (2R)-O-Phospho-3-sulfolactate <=> Sulfite + Phosphoenolpyruvate (R07476, EC 4.4.1.19). Catalysed by phosphosulfolactate synthase: IJ22_24320.
* (2R)-O-Phospho-3-sulfolactate => (2R)-3-Sulfolactate. (2R)-O-Phospho-3-sulfolactate + H2O <=> (2R)-3-Sulfolactate + Orthophosphate (R05789, EC 3.1.3.71). Catalysed by 2-phosphosulfolactate phosphatase: IJ22_24330.
* 3-Aminopropanal => beta-Alanine. 3-Aminopropanal + NAD+ + H2O <=> beta-Alanine + NADH + H+ (R00904, EC 1.2.1.3). Catalysed by aldehyde dehydrogenase (NAD+): IJ22_51480.
* 8-Amino-7-(carboxyamino)nonanoate => Dethiobiotin. 8-Amino-7-(carboxyamino)nonanoate + ATP <=> Dethiobiotin + ADP + Orthophosphate (R12934, EC 6.3.3.3). Catalysed by dethiobiotin synthetase: IJ22_38750.
* [Lipoyl-carrier protein E2]-N6-octanoyl-L-lysine => Enzyme N6-(dihydrolipoyl)lysine. [Lipoyl-carrier protein E2]-N6-octanoyl-L-lysine + [Fe-S] cluster scaffold protein carrying a [4Fe-4S]2+ cluster + 2 S-Adenosyl-L-methionine + 2 Reduced [2Fe-2S] ferredoxin + 8 H+ <=> Enzyme N6-(dihydrolipoyl)lysine + [Fe-S] cluster scaffold protein + 2 Hydrogen sulfide + 4 Fe2+ + 2 L-Methionine + 2 5'-Deoxyadenosine + 2 Oxidized [2Fe-2S] ferredoxin (R12423, EC 2.8.1.8). Catalysed by lipoyl synthase: IJ22_32580.
* D-Ribose 5-phosphate + D-Glyceraldehyde 3-phosphate + L-Glutamine => Pyridoxal phosphate. D-Ribose 5-phosphate + D-Glyceraldehyde 3-phosphate + L-Glutamine <=> Pyridoxal phosphate + L-Glutamate + 3 H2O + Orthophosphate (R10089, EC 4.3.3.6). Catalysed by pyridoxal 5'-phosphate synthase pdxS subunit: IJ22_42700; pyridoxal 5'-phosphate synthase pdxT subunit: IJ22_42690.
* 4-Amino-4-deoxychorismate => 4-Aminobenzoate. 4-Amino-4-deoxychorismate <=> 4-Aminobenzoate + Pyruvate (R05553, EC 4.1.3.38). Catalysed by 4-amino-4-deoxychorismate lyase: IJ22_45410.
* Phylloquinone => Phylloquinol. Phylloquinone + NADH + H+ <=> Phylloquinol + NAD+ (R03816, EC 1.6.5.2). Catalysed by NAD(P)H dehydrogenase (quinone): IJ22_16190; NAD(P)H dehydrogenase (quinone): IJ22_35780.
* Heme => Heme O. Heme + H2O + trans,trans-Farnesyl diphosphate <=> Heme O + Diphosphate (R07411, EC 2.5.1.141). Catalysed by heme o synthase: IJ22_02750, IJ22_14440.
* Heme O => Heme A. Heme O + H2O + 2 Acceptor <=> Heme A + 2 Reduced acceptor (R07412, EC 1.17.99.9). Catalysed by heme a synthase: IJ22_03000.
* GTP => 7,8-Dihydroneopterin 3'-triphosphate. GTP + H2O <=> 7,8-Dihydroneopterin 3'-triphosphate + Formate (R00424, EC 3.5.4.16). Catalysed by GTP cyclohydrolase IA: IJ22_39070.
* 7,8-Dihydroneopterin 3'-triphosphate => 6-Pyruvoyltetrahydropterin. 7,8-Dihydroneopterin 3'-triphosphate <=> 6-Pyruvoyltetrahydropterin + Triphosphate (R04286, EC 4.2.3.12). Catalysed by 6-pyruvoyltetrahydropterin/6-carboxytetrahydropterin synthase: IJ22_06590.
* 4-Methyl-5-(2-phosphooxyethyl)thiazole + 4-Amino-5-hydroxymethyl-2-methylpyrimidine diphosphate => Thiamin monophosphate. 4-Amino-5-hydroxymethyl-2-methylpyrimidine diphosphate + 4-Methyl-5-(2-phosphooxyethyl)thiazole <=> Diphosphate + Thiamin monophosphate (R03223, EC 2.5.1.3). Catalysed by thiamine-phosphate pyrophosphorylase: IJ22_11350.
* Menaquinone => Menaquinol. Menaquinone + H+ + NADH <=> Menaquinol + NAD+ (R02964, EC 1.6.5.2). Catalysed by NAD(P)H dehydrogenase (quinone): IJ22_16190; NAD(P)H dehydrogenase (quinone): IJ22_35780.
* NAD+ => NADP+. ATP + NAD+ <=> ADP + NADP+ (R00104, EC 2.7.1.23). Catalysed by NAD+ kinase: IJ22_01060.
* Dihydrofolate <=> Folate. Dihydrofolate + NAD+ <=> Folate + NADH + H+ (R02235, EC 1.5.1.3). Catalysed by dihydrofolate reductase: IJ22_17320, IJ22_35540.
* Folate => Tetrahydrofolate. Tetrahydrofolate + 2 NAD+ <=> Folate + 2 NADH + 2 H+ (R00937, EC 1.5.1.3). Catalysed by dihydrofolate reductase: IJ22_17320, IJ22_35540.
* Tetrahydrofolate <=> THF-L-glutamate. ATP + Tetrahydrofolate + L-Glutamate <=> ADP + Orthophosphate + THF-L-glutamate (R00942, EC 6.3.2.17). Catalysed by dihydrofolate synthase / folylpolyglutamate synthase: IJ22_28790.
* Folate => Tetrahydrofolate. Tetrahydrofolate + 2 NADP+ <=> Folate + 2 NADPH + 2 H+ (R00940, EC 1.5.1.3). Catalysed by dihydrofolate reductase: IJ22_17320, IJ22_35540.
* Dihydrofolate <=> Folate. Dihydrofolate + NADP+ <=> Folate + NADPH + H+ (R02236, EC 1.5.1.3). Catalysed by dihydrofolate reductase: IJ22_17320, IJ22_35540.
* Thiamine => 5-(2-Hydroxyethyl)-4-methylthiazole + 4-Amino-5-hydroxymethyl-2-methylpyrimidine. Thiamine + H2O <=> 4-Amino-5-hydroxymethyl-2-methylpyrimidine + 5-(2-Hydroxyethyl)-4-methylthiazole + H+ (R02133, EC 3.5.99.2). Catalysed by thiaminase (transcriptional activator TenA): IJ22_29710.
* 4-Amino-5-hydroxymethyl-2-methylpyrimidine => 4-Amino-2-methyl-5-(phosphooxymethyl)pyrimidine. ATP + 4-Amino-5-hydroxymethyl-2-methylpyrimidine <=> ADP + 4-Amino-2-methyl-5-(phosphooxymethyl)pyrimidine (R03471, EC 2.7.1.49). Catalysed by hydroxymethylpyrimidine/phosphomethylpyrimidine kinase: IJ22_05530.
* 5-(2-Hydroxyethyl)-4-methylthiazole => 4-Methyl-5-(2-phosphooxyethyl)thiazole. ATP + 5-(2-Hydroxyethyl)-4-methylthiazole <=> ADP + 4-Methyl-5-(2-phosphooxyethyl)thiazole (R04448, EC 2.7.1.50). Catalysed by hydroxyethylthiazole kinase: IJ22_43650.
* Enzyme N6-(dihydrolipoyl)lysine <=> Enzyme N6-(lipoyl)lysine. Enzyme N6-(dihydrolipoyl)lysine + NAD+ <=> Enzyme N6-(lipoyl)lysine + NADH + H+ (R07618, EC 1.8.1.4). Catalysed by dihydrolipoyl dehydrogenase: IJ22_24000, IJ22_26490, IJ22_27040, IJ22_27650, IJ22_36220.
* L-Methionine => S-Adenosyl-L-methionine. Orthophosphate + Diphosphate + S-Adenosyl-L-methionine <=> ATP + L-Methionine + H2O (R00177, EC 2.5.1.6). Catalysed by S-adenosylmethionine synthetase: IJ22_41970.
* Nicotinate => Nicotinate D-ribonucleotide. Nicotinate D-ribonucleotide + Diphosphate + ADP + Orthophosphate <=> Nicotinate + 5-Phospho-alpha-D-ribose 1-diphosphate + ATP + H2O + H+ (R01724, EC 6.3.4.21). Catalysed by nicotinate phosphoribosyltransferase: IJ22_32640.
* Cob(I)alamin => Cobamide coenzyme. ATP + Cob(I)alamin <=> Triphosphate + Cobamide coenzyme (R01492, EC 2.5.1.17). Catalysed by cob(I)alamin adenosyltransferase: IJ22_31260.
* L-Cysteine => [Enzyme]-S-sulfanylcysteine. [Enzyme]-cysteine + L-Cysteine <=> [Enzyme]-S-sulfanylcysteine + L-Alanine (R07460, EC 2.8.1.7). Catalysed by cysteine desulfurase: IJ22_09490, IJ22_27910.
* Reduced FMN => Dimethylbenzimidazole. Reduced FMN + Oxygen <=> Dimethylbenzimidazole + D-Erythrose 4-phosphate + H2O (R09083, EC 1.13.11.79). Catalysed by 5,6-dimethylbenzimidazole synthase: IJ22_10920.
* 7,8-Dihydrobiopterin => Tetrahydrobiopterin. Tetrahydrobiopterin + NADP+ <=> 7,8-Dihydrobiopterin + NADPH + H+ (R11765, EC 1.5.1.3). Catalysed by dihydrofolate reductase: IJ22_17320, IJ22_35540.
* THF-polyglutamate <=> THF-polyglutamate. ATP + THF-polyglutamate(n) + L-Glutamate <=> ADP + Orthophosphate + THF-polyglutamate(n+1) (R04241, EC 6.3.2.17). Catalysed by dihydrofolate synthase / folylpolyglutamate synthase: IJ22_28790.

## Modules complete in this genome
* Riboflavin biosynthesis, plants and bacteria, GTP => riboflavin/FMN/FAD (M00125)
* Adenine ribonucleotide biosynthesis, IMP => ADP,ATP (M00049)
* Pyrimidine ribonucleotide biosynthesis, UMP => UDP/UTP,CDP/CTP (M00052)
* NAD biosynthesis, aspartate => quinolinate => NAD (M00115)
* Pantothenate biosynthesis, valine/L-aspartate => pantothenate (M00119)
* Coenzyme A biosynthesis, pantothenate => CoA (M00120)
* Heme biosynthesis, plants and bacteria, glutamate => heme (M00121)
* Biotin biosynthesis, pimeloyl-ACP/CoA => biotin (M00123)
* Pimeloyl-ACP biosynthesis, BioC-BioH pathway, malonyl-ACP => pimeloyl-ACP (M00572)
* Lipoic acid biosynthesis, animals and bacteria, octanoyl-ACP => dihydrolipoyl-H => dihydrolipoyl-E2 (M00883)
* Molybdenum cofactor biosynthesis, GTP => molybdenum cofactor (M00880)
* Heme biosynthesis, bacteria, glutamyl-tRNA => coproporphyrin III => heme (M00926)
* Pyridoxal phosphate biosynthesis, R5P + glyceraldehyde-3P + glutamine => pyridoxal-P (M00916)
